One subsystem of AGORA2 Staphylococcus aureus subsp aureus 21340, a genome-scale metabolic model of Staphylococcus aureus subsp aureus 21340, version 2.01: 10 reactions and 9 genes.

reaction | equation | compartment | EC | gene rule | PMID
5aizc decarboxylase | 5-amino-1-(5-phospho-D-ribosyl)imidazole-4-carboxylate + H+ -> 5-amino-1-(5-phospho-D-ribosyl)imidazole + CO2 | cytosol | 4.1.1.21 | (SA21340_RS14360 and SA21340_RS14365) or SA21340_RS14360 or SA21340_RS14365 | -
adenosine hydrolase | Adenosine + H2O -> Adenine + D-ribose | cytosol | 3.2.2.8 | SA21340_RS04750 | -
Purine-Nucleoside Phosphorylase (Deoxyadenosine) | 2-deoxyadenosine + phosphate <-> 2-Deoxy-D-ribose 1-phosphate + Adenine | cytosol | 2.4.2.1 | SA21340_RS09870 or SA21340_RS10590 | -
Purine-Nucleoside Phosphorylase (Deoxyguanosine) | Deoxyguanosine + phosphate <-> 2-Deoxy-D-ribose 1-phosphate + Guanine | cytosol | 2.4.2.1, 2.4.2.4 | SA21340_RS09870 or SA21340_RS10590 | -
Purine-Nucleoside Phosphorylase (Deoxyinosine) | Deoxyinosine + phosphate <-> 2-Deoxy-D-ribose 1-phosphate + Hypoxanthine | cytosol | 2.4.2.1, 2.4.2.4 | SA21340_RS10590 or SA21340_RS09870 | -
Purine-Nucleoside Phosphorylase (Inosine) | Inosine + phosphate <-> Hypoxanthine + alpha-D-Ribose 1-phosphate | cytosol | 2.4.2.1, 2.4.2.15 | SA21340_RS10590 or SA21340_RS09870 | -
Purine-Nucleoside Phosphorylase (Guanosine) | Guanosine + phosphate <-> Guanine + alpha-D-Ribose 1-phosphate | cytosol | 2.4.2.1, 2.4.2.15 | SA21340_RS10590 or SA21340_RS09870 | -
5-Nucleotidase (IMP) | H2O + IMP -> Inosine + phosphate | cytosol | 3.1.3.5, 3.1.3.99 | SA21340_RS05395 | -
xanthine phosphoribosyltransferase | 5-Phospho-alpha-D-ribose 1-diphosphate + Xanthine -> Diphosphate + Xanthosine 5-phosphate | cytosol | 2.4.2.22, 2.4.2.8 | 904771.3.1691.peg | -
Xanthine phosphoribosyltransferase, reversible | Diphosphate + Xanthosine 5-phosphate <-> 5-Phospho-alpha-D-ribose 1-diphosphate + Xanthine | cytosol | 2.4.2.22, 2.4.2.8 | SA21340_RS11435 or SA21340_RS12780 | -

Subsystem: Purine catabolism